One subsystem of 693988.0 (lanl/friendlyNets), a genome-scale metabolic model of Bilophila sp. 4_1_30: 3 reactions and 5 genes.
The model file names no subsystems; reactions are grouped by the subsystem or pathway that their identifiers have in BiGG, VMH, KEGG or MetaCyc, so a group may be only a fragment of its pathway.

- UDP-glucose ⇌ UDP-galactose in the cytosol. UDPglucose 4-epimerase (EC 5.1.3.2), encoded by EGW42567.1 or EGW44822.1 or EGW45449.1.
- UDP-galactose ⇌ UDP-D-galacto-1,4-furanose in the cytosol. UDP-D-galactopyranose furanomutase (EC 5.4.99.9), encoded by EGW43497.1.
- Galactitol 1-phosphate + NAD ⇌ D-Tagatose 6-phosphate + NADH + H+ in the cytosol. Galactitol-1-phosphate:NAD oxidoreductase (EC 1.1.1.-, 1.1.1.251), encoded by EGW43434.1.

Genes: EGW42567.1, EGW44822.1, EGW45449.1, EGW43497.1, EGW43434.1

Subsystem: Galactose metabolism